Aminoacyl-tRNA biosynthesis in Yarrowia lipolytica CLIB122
Subsystem of blankName (bioengtaltech/eciYali5-GEM), a genome-scale metabolic model of Yarrowia lipolytica CLIB122. It holds 29 reactions and 26 genes.

- ATP + L-threonine + tRNA(Thr) + 4.41098 prot_Q6CHF9 → diphosphate + AMP + Thr-tRNA(Thr)_C14H24NO12PR2(C5H8O6PR)n in the cytoplasm. threonyl-tRNA synthetase, encoded by YALI0A09427g.
- ATP + L-threonine + tRNA(Thr) + 5.05619 prot_Q6C234 → diphosphate + AMP + Thr-tRNA(Thr)_C14H24NO12PR2(C5H8O6PR)n in the cytoplasm. threonyl-tRNA synthetase, encoded by YALI0F11231g.
- ATP [mitochondrion] + L-threonine [mitochondrion] + tRNA(Thr), mitchondrial [mitochondrion] + 4.41098 prot_Q6CHF9 [cytoplasm] → diphosphate [mitochondrion] + AMP [mitochondrion] + Thr-tRNA(Thr)_C14H24NO12PR2(C5H8O6PR)n [mitochondrion]. threonyl-tRNA synthetase, encoded by YALI0A09427g.
- ATP [mitochondrion] + L-threonine [mitochondrion] + tRNA(Thr), mitchondrial [mitochondrion] + 5.05619 prot_Q6C234 [cytoplasm] → diphosphate [mitochondrion] + AMP [mitochondrion] + Thr-tRNA(Thr)_C14H24NO12PR2(C5H8O6PR)n [mitochondrion]. threonyl-tRNA synthetase, encoded by YALI0F11231g.
- ATP + L-tyrosine + tRNA(Tyr) + 2.62669 prot_Q6CBV3 → diphosphate + AMP + Tyr-tRNA(Tyr) in the cytoplasm. tyrosyl-tRNA synthetase, encoded by YALI0C15224g.
- ATP [mitochondrion] + L-tyrosine [mitochondrion] + tRNA(Tyr), mitchondrial [mitochondrion] + 0.263447 prot_Q6C474 [cytoplasm] → diphosphate [mitochondrion] + AMP [mitochondrion] + Tyr-tRNA(Tyr) [mitochondrion]. tyrosyl-tRNA synthetase, encoded by YALI0E29139g.
- L-alanine + ATP + tRNA(Ala) + 0.242211 prot_Q6CFS9 → diphosphate + Ala-tRNA(Ala)_C13H22NO11PR2(C5H8O6PR)n + AMP in the cytoplasm. alanyl-tRNA synthetase, encoded by YALI0B04180g.
- ATP + L-arginine + tRNA(Arg) + 0.34731 prot_Q6C5H6 → diphosphate + Arg-tRNA(Arg)_C21H33N9O11PR(C5H8O6PR)n + AMP in the cytoplasm. arginyl-tRNA synthetase, encoded by YALI0E17985g.
- L-arginine [mitochondrion] + tRNA(Arg), mitchondrial [mitochondrion] + ATP [mitochondrion] + 0.34731 prot_Q6C5H6 [cytoplasm] → diphosphate [mitochondrion] + Arg-tRNA(Arg)_C21H33N9O11PR(C5H8O6PR)n [mitochondrion] + AMP [mitochondrion]. arginyl-tRNA synthetase, encoded by YALI0E17985g.
- ATP + L-asparagine + tRNA(Asn) + 1.60441 prot_Q6C6Z7 → diphosphate + Asn-tRNA(Asn)_C14H23N2O12PR2(C5H8O6PR)n + AMP in the cytoplasm. Asparaginyl-tRNA synthetase, encoded by YALI0E05005g.
- L-asparagine [mitochondrion] + tRNA(Asn), mitchondrial [mitochondrion] + ATP [mitochondrion] + 1.46238 prot_Q6C700 [cytoplasm] → diphosphate [mitochondrion] + Asn-tRNA(Asn)_C14H23N2O12PR2(C5H8O6PR)n [mitochondrion] + AMP [mitochondrion]. asparaginyl-tRNA synthetase, miotchondrial, encoded by YALI0E04939g.
- ATP + L-aspartate + tRNA(Asp) + 0.859834 prot_Q6C868 → diphosphate + Asp-tRNA(Asp)_C14H22NO13PR2(C5H8O6PR)n + AMP in the cytoplasm. Aspartyl-tRNA synthetase, encoded by YALI0D22264g.
- L-aspartate [mitochondrion] + tRNA(Asp), mitchondrial [mitochondrion] + ATP [mitochondrion] + 3.01368 prot_Q6C0A5 [cytoplasm] → diphosphate [mitochondrion] + Asp-tRNA(Asp)_C14H22NO13PR2(C5H8O6PR)n [mitochondrion] + AMP [mitochondrion]. Aspartyl-tRNA synthetase, encoded by YALI0F26433g.
- ATP + L-cysteine + tRNA(Cys) + 0.16349 prot_Q6C909 → diphosphate + Cys-tRNA(Cys)_C18H26N6O11PSR(C5H8O6PR)n + AMP in the cytoplasm. cysteinyl-tRNA synthetase, encoded by YALI0D15268g.
- L-glutamine + ATP + tRNA(Gln) + 4.61993 prot_Q6CD53 → diphosphate + Gln-tRNA(Gln)_C20H29N7O12PR(C5H8O6PR)n + AMP in the cytoplasm. glutaminyl-tRNA synthetase, encoded by YALI0C03674g.
- ATP + L-glutamate + tRNA(Glu) + 6.39553 prot_Q6C4A4 → diphosphate + Glu-tRNA(Glu)_C20H28N6O13PR(C5H8O6PR)n + AMP in the cytoplasm. glutamyl-tRNA synthetase, encoded by YALI0E28468g.
- L-glutamate [mitochondrion] + ATP [mitochondrion] + tRNA(Glu), mitchondrial [mitochondrion] + 7.41351 prot_Q6C5H9 [cytoplasm] → diphosphate [mitochondrion] + AMP [mitochondrion] + Glu-tRNA(Glu)_C20H28N6O13PR(C5H8O6PR)n [mitochondrion]. glutamyl-tRNA synthetase, encoded by YALI0E17919g.
- ATP + L-glycine + tRNA(Gly) + 5.83282 prot_Q6C5W5 → diphosphate + Gly-tRNA(Gly)_C12H20NO11PR2(C5H8O6PR)n + AMP in the cytoplasm. glycyl-tRNA synthetase, encoded by YALI0E14597g.
- ATP + L-histidine + tRNA(His) + 0.419875 prot_Q6C624 → diphosphate + His-tRNA(His)_C16H24N3O11PR2(C5H8O6PR)n + AMP in the cytoplasm. histidyl-tRNA synthetase, encoded by YALI0E13123g.
- ATP [mitochondrion] + L-histidine [mitochondrion] + tRNA(His), mitchondrial [mitochondrion] + 0.419875 prot_Q6C624 [cytoplasm] → diphosphate [mitochondrion] + AMP [mitochondrion] + His-tRNA(His)_C16H24N3O11PR2(C5H8O6PR)n [mitochondrion]. histidyl-tRNA synthetase, encoded by YALI0E13123g.
- ATP + L-lysine + tRNA(Lys) + 0.406182 prot_Q6C1H2 → diphosphate + Lys-tRNA(Lys) + AMP in the cytoplasm. lysyl-tRNA synthetase, encoded by YALI0F16291g.
- ATP [mitochondrion] + L-lysine [mitochondrion] + tRNA(Lys), mitchondrial [mitochondrion] + 0.373894 prot_Q6C814 [cytoplasm] → diphosphate [mitochondrion] + AMP [mitochondrion] + Lys-tRNA(Lys) [mitochondrion]. lysyl-tRNA synthetase, encoded by YALI0D23639g.
- ATP + L-methionine + tRNA(Met) + 0.927844 prot_Q6BZY8 → diphosphate + Met-tRNA(Met)_C20H30N6O11PSR(C5H8O6PR)n + AMP in the cytoplasm. methionyl-tRNA synthetase, encoded by YALI0F29843g.
- ATP [mitochondrion] + L-methionine [mitochondrion] + tRNA(Met), mitchondrial [mitochondrion] + 0.676389 prot_Q6CAE1 [cytoplasm] → diphosphate [mitochondrion] + AMP [mitochondrion] + Met-tRNA(Met)_C20H30N6O11PSR(C5H8O6PR)n [mitochondrion]. methionyl-tRNA synthetase, encoded by YALI0D03619g.
- ATP + L-phenylalanine + tRNA(Phe) + 0.0306859 prot_Q6C4X4 + 0.0255201 prot_Q6C8V7 → diphosphate + AMP + Phe-tRNA(Phe)_C19H26NO11PR2(C5H8O6PR)n in the cytoplasm. phenylalanyl-tRNA synthetase, encoded by YALI0E22979g and YALI0D16643g.
- ATP [mitochondrion] + L-phenylalanine [mitochondrion] + tRNA(Phe), mitchondrial [mitochondrion] + 0.0235098 prot_Q6CBI1 [cytoplasm] → diphosphate [mitochondrion] + AMP [mitochondrion] + Phe-tRNA(Phe)_C19H26NO11PR2(C5H8O6PR)n [mitochondrion]. phenylalanyl-tRNA synthetase, encoded by YALI0C18535g.
- ATP + L-proline + tRNA(Pro) + 0.822242 prot_Q6C6Z6 → H+_p+1 + diphosphate + AMP + Pro-tRNA(Pro) in the cytoplasm. prolyl-tRNA synthetase, encoded by YALI0E05027g.
- ATP + L-serine + tRNA(Ser) + 3.71866 prot_Q6CFL2 → diphosphate + AMP + Ser-tRNA(Ser)_C13H22NO12PR2(C5H8O6PR)n in the cytoplasm. seryl-tRNA synthetase, encoded by YALI0B05918g.
- ATP + L-serine + tRNA(Ser) + 3.70983 prot_Q6C350 → diphosphate + AMP + Ser-tRNA(Ser)_C13H22NO12PR2(C5H8O6PR)n in the cytoplasm. seryl-tRNA synthetase, encoded by YALI0F02629g.

Genes: YALI0A09427g, YALI0F11231g, YALI0C15224g, YALI0E29139g, YALI0B04180g, YALI0E17985g, YALI0E05005g, YALI0E04939g, YALI0D22264g, YALI0F26433g, YALI0D15268g, YALI0C03674g, YALI0E28468g, YALI0E17919g, YALI0E14597g, YALI0E13123g, YALI0F16291g, YALI0D23639g, YALI0F29843g, YALI0D03619g, YALI0E22979g, YALI0D16643g, YALI0C18535g, YALI0E05027g, YALI0B05918g, YALI0F02629g